1280940.3 (emmamglass/Bacterial_Pathogens_GENRE_Database): Riboflavin metabolism
Organism: Mycoplasmoides pneumoniae M2592
4 reactions and 5 genes.
The model file names no subsystems; reactions are grouped by the subsystem or pathway that their identifiers have in BiGG, VMH, KEGG or MetaCyc, so a group may be only a fragment of its pathway.
Gene identifiers with a prefix, such as tap:GZ22_01095, appear to be sequence matches in KEGG and can belong to other species.

1. 5-amino-6-(5-phosphoribitylamino)uracil phosphatase, EC 3.1.3.-, 3.1.3.104
   5-Amino-6--5-phosphoribitylaminouracil + H2O → 4--1-D-Ribitylamino-5-aminouracil + Phosphate  (cytosol)
   Genes: tap:GZ22_01095 or aaxa:NCTC10138_00731 or mgly:NCTC10194_00455 or clt:CM240_0372

2. ATP:riboflavin 5'-phosphotransferase, EC 2.7.1.26
   Riboflavin + ATP ⇌ FMN + ADP  (cytosol)
   Genes: mpn:MPN158

3. ATP:FMN adenylyltransferase, EC 2.7.7.2
   ATP + FMN → PPi + FAD  (cytosol)
   Genes: mpn:MPN158

4. FAD nucleotidohydrolase, EC 3.6.1.18, 3.6.1.9
   FAD + H2O → FMN + AMP + 2 H+  (cytosol)

Genes: tap:GZ22_01095, aaxa:NCTC10138_00731, mgly:NCTC10194_00455, clt:CM240_0372, mpn:MPN158